One subsystem of AGORA2 Yersinia kristensenii ATCC 33638, a genome-scale metabolic model of Yersinia kristensenii ATCC 33638, version 2.01: 16 reactions and 22 genes.

reaction | equation | compartment | EC | gene rule | PMID
N-Acetylneuraminate lyase | N-acetylneuraminate => N-acetyl-D-mannosamine + Pyruvate | cytosol | 4.1.3.3 | ((g.2094.peg.3243)) or ((g.2094.peg.3243)) | -
N-Acetyl-D-Mannosamine Kinase | N-acetyl-D-mannosamine + ATP => N-acetyl-D-mannosamine 6-phosphate(2-) + ADP + proton | cytosol | 2.7.1.60 | g.2094.peg.3403 or g.2094.peg.3848 | -
N-acetylmannosamine 6-phosphate epimerase | N-acetyl-D-mannosamine 6-phosphate(2-) <=> N-acetyl-D-glucosamine 6-phosphate(2-) | cytosol | 5.1.3.9 | g.2094.peg.3405 | -
Phosphoacetylglucosamine Mutase | N-acetyl-D-glucosamine 6-phosphate(2-) <=> N-Acetyl-D-glucosamine 1-phosphate | cytosol | 5.4.2.3 | g.2094.peg.4084 | -
UDP-N-Acetylglucosamine Diphosphorylase | N-Acetyl-D-glucosamine 1-phosphate + proton + UTP => Diphosphate + UDP-N-acetyl-alpha-D-glucosamine(2-) | cytosol | 2.7.7.23 | 527012.3.4221_5_4.peg | -
UDP-N-acetylglucosamine 2-epimerase | UDP-N-acetyl-alpha-D-glucosamine(2-) <=> UDP-N-acetyl-D-mannosamine | cytosol | 5.1.3.14 | g.2094.peg.3030 or g.2094.peg.1410 | -
UDP-N-acetyl-D-glucosamine 2-epimerase (Hydrolysis) | Water + UDP-N-acetyl-alpha-D-glucosamine(2-) <=> N-acetyl-D-mannosamine + proton + UDP | cytosol | 3.2.1.183, 5.1.3.14, 5.1.3.7 | g.2094.peg.1410 or g.2094.peg.3030 | -
UDP-N-Acetylglucosamine 4-Epimerase | UDP-N-acetyl-alpha-D-glucosamine(2-) <=> UDP-N-acetyl-D-galactosamine(2-) | cytosol | 5.1.3.7 | ((g.2094.peg.2530)) or ((g.2094.peg.1292 or g.2094.peg.2530 or g.2094.peg.1353)) | -
UDP-N-acetylglucosamine acyltransferase | (R)-3-Hydroxytetradecanoyl-[acyl-carrier protein] + UDP-N-acetyl-alpha-D-glucosamine(2-) <=> acyl carrier protein + UDP-3-O-(3-hydroxytetradecanoyl)-N-acetylglucosamine | cytosol | 2.3.1.129 | g.2094.peg.3926 or g.2094.peg.2293 | -
UDP-N-acetylglucosamine 1-carboxyvinyltransferase (EC 2.5.1.7) | Phosphoenolpyruvate + UDP-N-acetyl-alpha-D-glucosamine(2-) <=> hydrogenphosphate + UDP-N-acetyl-3-O-(1-carboxyvinyl)-D-glucosamine | cytosol | 2.5.1.7 | g.2094.peg.2334 | -
N-Acetylglucosamine-6-Phosphate Deacetylase | N-acetyl-D-glucosamine 6-phosphate(2-) + Water => Acetate + D-Glucosamine 6-phosphate | cytosol | 3.5.1.25 | g.2094.peg.1444 | -
Glucosamine-6-Phosphate Deaminase | D-Glucosamine 6-phosphate + Water => D-Fructose 6-phosphate + Ammonium | cytosol | 3.5.99.6 | g.2094.peg.1337 | -
Glutamine-Fructose-6-Phosphate Transaminase | D-Fructose 6-phosphate + L-glutamine => D-Glucosamine 6-phosphate + L-glutamate | cytosol | 2.6.1.16 | 527012.3.4220.peg | -
Hexosaminidase | N,N-diacetylchitobiose + Water <=> 2 N-acetyl-D-glucosamine | cytosol | 3.2.1.52 | g.2094.peg.383 or g.2094.peg.782 | -
CDPglucose 4,6-hydro-lyase | CDPglucose => CDP-4-dehydro-6-deoxy-D-glucose + Water | cytosol | 4.2.1.45 | g.2094.peg.3826 or g.2094.peg.1031 | -
Hexokinase (D-Glucosamine:ATP) | ATP + D-Glucosamine => ADP + D-Glucosamine 6-phosphate + proton | cytosol | 2.7.1.1, 2.7.1.8 | g.2094.peg.2719 | -

Genes: g.2094.peg.4084, g.2094.peg.3243, g.2094.peg.1444, g.2094.peg.383, g.2094.peg.782, g.2094.peg.3405, g.2094.peg.3403, g.2094.peg.3848, g.2094.peg.3826, g.2094.peg.1031, g.2094.peg.1337, 527012.3.4220.peg, g.2094.peg.2719, g.2094.peg.3030, g.2094.peg.1410, g.2094.peg.2530, g.2094.peg.1292, g.2094.peg.1353, g.2094.peg.3926, g.2094.peg.2293, g.2094.peg.2334, 527012.3.4221_5_4.peg

Subsystem: Aminosugar metabolism